Histidine metabolism in Deinococcus geothermalis (strain DSM 11300)
Subsystem of Path2Models BMID000000140599, a genome-scale metabolic model of Deinococcus geothermalis (strain DSM 11300). It holds 18 reactions and 28 genes.
The model assigns no subsystems; reactions are grouped by the KEGG pathway of their KEGG reaction, so a group may be only a fragment of its pathway. Arrows are two-way because the pipeline did not curate directions.

reaction | equation | compartment | EC | gene rule | PMID
4-imidazolone-5-propanoate amidohydrolase | H(+) + H2O + 4-Imidazolone-5-propanoate <-> H(+) + N-formimidoyl-L-glutamate(1-) | intracellular | 3.5.2.7 | Dgeo_2731 or MetaCyc_GHMU_2683_MONOMER | -
N-Formimino-L-glutamate formiminohydrolase | H2O + N-formimidoyl-L-glutamate(1-) <-> formamide + L-glutamate | intracellular | 3.5.3.8 | MetaCyc_GHMU_2682_MONOMER | -
5-Amino-2-oxopentanoate:2-oxoglutarate aminotransferase | 3-(imidazol-4-yl)-2-oxopropyl phosphate(2-) + L-glutamate <-> L-histidinol phosphate(1-) + 2-oxoglutarate | intracellular | 2.6.1.9 | Dgeo_0118 or Dgeo_2875 or MetaCyc_GHMU_601_MONOMER | -
R00270 | H(+) + H2O + 4-oxoglutaramate <-> H(+) + NH4(+) + 2-oxoglutarate | intracellular | - | - | -
L-histidine ammonia-lyase (urocanate-forming) | NH4(+) + trans-urocanate <-> L-histidine zwitterion | intracellular | 4.3.1.3 | Dgeo_2730 or MetaCyc_GHMU_2684_MONOMER | -
L-histidinal:NAD+ oxidoreductase | H2O + L-histidinal + NAD(+) <-> 2 H(+) + NADH(2-) + L-histidine zwitterion | intracellular | 1.1.1.23 | Dgeo_0584 or MetaCyc_GHMU_601_MONOMER | -
L-Histidinol:NAD+ oxidoreductase | H(+) + NADH(2-) + L-histidinal <-> L-histidinol(1+) + NAD(+) | intracellular | 1.1.1.23 | Dgeo_0584 or MetaCyc_GHMU_601_MONOMER | -
L-Histidinol-phosphate phosphohydrolase | L-histidinol(1+) + phosphate <-> L-histidinol phosphate(1-) + H2O | intracellular | 3.1.3.15 | Dgeo_1608 or MetaCyc_GHMU_1639_MONOMER | -
N-Methylhistamine:oxygen oxidoreductase (deaminating) (copper-containing) | H2O + N(tele)-methylhistaminium + dioxygen <-> NH4(+) + hydrogen peroxide + 1-methylimidazole-4-acetaldehyde | intracellular | 1.4.3.4 | Dgeo_1827 | -
R04558 | H(+) + D-erythro-1-(imidazol-4-yl)glycerol 3-phosphate(2-) + 5-amino-1-(5-phospho-D-ribosyl)imidazole-4-carboxamide(2-) + L-glutamate <-> 5-[(5-phospho-1-deoxy-D-ribulos-1-ylimino)methylamino]-1-(5-phospho-D-ribosyl)imidazole-4-carboxamide + L-glutamine zwitterion | intracellular | 2.4.2.-, 4.1.3.- | Dgeo_1900 or Dgeo_0980 or MetaCyc_GHMU_1002_MONOMER or MetaCyc_GHMU_1935_MONOMER | -
N-(5'-Phospho-D-ribosylformimino)-5-amino-1- (5''-phospho-D-ribosyl)-4-imidazolecarboxamide ketol-isomerase | 1-(5-phospho-D-ribosyl)-5-[(5-phospho-D-ribosylamino)methylideneamino]imidazole-4-carboxamide(4-) <-> 5-[(5-phospho-1-deoxy-D-ribulos-1-ylimino)methylamino]-1-(5-phospho-D-ribosyl)imidazole-4-carboxamide | intracellular | 5.3.1.16 | Dgeo_2158 or MetaCyc_GHMU_2206_MONOMER | -
N-Formyl-L-glutamate amidohydrolase | formate + L-glutamate <-> N-formyl-L-glutamate(2-) + H2O | intracellular | 3.5.1.68 | MetaCyc_GHMU_1650_MONOMER | -
4,5-Dihydro-4-oxo-5-imidazolepropanoate hydro-lyase | H(+) + 4-Imidazolone-5-propanoate <-> H(+) + H2O + trans-urocanate | intracellular | 4.2.1.49 | Dgeo_2735 or MetaCyc_GHMU_2679_MONOMER | -
1-(5-phospho-D-ribosyl)-ATP:diphosphate phospho-alpha-D-ribosyl-transferase | ATP + 5-phosphoribosyl diphosphate <-> diphosphate(3-) + 1-(5-phospho-D-ribosyl)-ATP | intracellular | 2.4.2.17 | Dgeo_0782 or Dgeo_0783 or MetaCyc_GHMU_805_MONOMER | -
Phosphoribosyl-ATP pyrophosphohydrolase | H(+) + diphosphate(3-) + 1-(5-phosphoribosyl)-5'-AMP <-> 1-(5-phospho-D-ribosyl)-ATP + H2O | intracellular | 3.6.1.31 | Dgeo_1901 or MetaCyc_GHMU_1936_MONOMER | -
D-erythro-1-(Imidazol-4-yl)glycerol 3-phosphate hydro-lyase | 3-(imidazol-4-yl)-2-oxopropyl phosphate(2-) + H2O <-> D-erythro-1-(imidazol-4-yl)glycerol 3-phosphate(2-) | intracellular | 4.2.1.19 | Dgeo_0979 or MetaCyc_GHMU_1001_MONOMER | -
1-(5-phospho-D-ribosyl)-AMP 1,6-hydrolase | 1-(5-phospho-D-ribosyl)-5-[(5-phospho-D-ribosylamino)methylideneamino]imidazole-4-carboxamide(4-) <-> 1-(5-phosphoribosyl)-5'-AMP + H2O | intracellular | 3.5.4.19 | Dgeo_1901 or MetaCyc_GHMU_1936_MONOMER | -
R04282 | H(+) + H2O + 4-Imidazolone-5-propanoate <-> H(+) + formyl-isoglutamine | intracellular | - | - | -